Ascorbate and aldarate metabolism in Bacteroides uniformis CL03T00C23
Subsystem of AGORA2 Bacteroides uniformis CL03T00C23, a genome-scale metabolic model of Bacteroides uniformis CL03T00C23, version 2.01. It holds 3 reactions and 8 genes.

1. 2-Dehydro-3-deoxy-L-arabinonate hydro-lyase, EC 4.2.1.43
   2-Dehydro-3-deoxy-L-pentonate => 2,5-Dioxopentanoate + H2O  (cytosol)
   Genes: WP_005836261.1 or HMPREF1072_RS15555
   MetaNetX MNXR7131

2. galactarate dehydratase, EC 4.2.1.42
   D-Galactarate => 5-Dehydro-4-deoxy-D-glucarate + H2O  (cytosol)
   Genes: WP_005790070.1 or HMPREF1072_RS12305 or rfbB [WP_005827045.1] or HMPREF1072_RS16865 or HMPREF1072_RS03225
   MetaNetX MNXR2498

3. L-Gulono-1,4-lactone lactonohydrolase
   L-gulono-1,4-lactone + H2O <=> L-gulonate + H+  (cytosol)
   Genes: WP_005832710.1